One subsystem of Lactobacillus ruminis strain PEL66 (Tjmoutinho/Lactobacillus), a genome-scale metabolic model of Ligilactobacillus ruminis: 16 reactions and 20 genes.
The model file names no subsystems; reactions are grouped by the subsystem or pathway that their identifiers have in BiGG, VMH, KEGG or MetaCyc, so a group may be only a fragment of its pathway.

reaction | equation | compartment | EC | gene rule | PMID
L-serine ammonia-lyase | L-Serine → NH3 + Pyruvate | cytosol | 4.2.1.13, 4.3.1.17, 4.3.1.19 | 1623_._16_._peg_._513 and 1623_._16_._peg_._514 | -
ATP:L-aspartate 4-phosphotransferase | ATP + L-Aspartate ⇌ ADP + 4-Phospho-L-aspartate | cytosol | 2.7.2.4 | (1623_._16_._peg_._50 or 1623_._16_._peg_._725) or 1623_._16_._peg_._1698 | -
L-Aspartate-4-semialdehyde:NADP+ oxidoreductase (phosphorylating) | NADPH + H+ + 4-Phospho-L-aspartate → NADP + Phosphate + L-Aspartate4-semialdehyde | cytosol | 1.2.1.11 | 1623_._16_._peg_._1426 or 1623_._16_._peg_._1426 | -
L-Homoserine:NAD+ oxidoreductase | NAD + L-Homoserine ⇌ NADH + H+ + L-Aspartate4-semialdehyde | cytosol | 1.1.1.3 | 1623_._16_._peg_._2095 or 1623_._16_._peg_._2095 | -
L-Homoserine:NADP+ oxidoreductase | NADP + L-Homoserine ⇌ NADPH + H+ + L-Aspartate4-semialdehyde | cytosol | 1.1.1.3 | 1623_._16_._peg_._2095 or 1623_._16_._peg_._2095 | -
ATP:(R)-glycerate 3-phosphotransferase | ATP + Glycerate ⇌ ADP + H+ + 3-Phosphoglycerate | cytosol | 2.7.1.31 | 1623_._16_._peg_._1145 or 1623_._16_._peg_._443 | -
3-Phospho-D-glycerate:NAD+ 2-oxidoreductase | NAD + 3-Phosphoglycerate ⇌ NADH + H+ + 3-Phosphonooxypyruvate | cytosol | 1.1.1.95 | 1623_._16_._peg_._1766 or 1623_._16_._peg_._26 | -
3-Phosphoserine:2-oxoglutarate aminotransferase | 2-Oxoglutarate + phosphoserine ⇌ L-Glutamate + 3-Phosphonooxypyruvate | cytosol | 2.6.1.52 | 1623_._16_._peg_._25 | -
ATP:L-homoserine O-phosphotransferase | ATP + L-Homoserine ⇌ ADP + H+ + O-Phospho-L-homoserine | cytosol | 2.7.1.39 | 1623_._16_._peg_._2094 | -
O-phospho-L-homoserine phosphate-lyase (adding water;L-threonine-forming) | H2O + O-Phospho-L-homoserine → Phosphate + L-Threonine | cytosol | 4.2.3.1, 4.2.99.2 | 1623_._16_._peg_._2096 | -
rxn12191 | NADP + Choline ⇌ NADPH + H+ + Betaine aldehyde | cytosol | 1.1.1.-, 1.1.1.1 | 1623_._16_._peg_._1067 or 1623_._16_._peg_._1715 or 1623_._16_._peg_._586 | -
choline dehydrogenase | NAD + Choline ⇌ NADH + H+ + Betaine aldehyde | cytosol | 1.1.1.1 | 1623_._16_._peg_._1067 or 1623_._16_._peg_._1715 or 1623_._16_._peg_._586 | -
S-aminomethyldihydrolipoylprotein:(6S)-tetrahydrofolate aminomethyltransferase (ammonia-forming) | Tetrahydrofolate + S-Aminomethyldihydrolipoylprotein → NH3 + 5-10-Methylenetetrahydrofolate + Dihydrolipolprotein | cytosol | 2.1.2.10 | 1623_._16_._peg_._1408 | -
L-serine hydro-lyase [adding 1-C-(indol-3-yl)glycerol 3-phosphate; L-tryptophan and glyceraldehyde-3-phosphate-forming] | L-Serine + Indoleglycerol phosphate → H2O + L-Tryptophan + Glyceraldehyde3-phosphate | cytosol | 4.2.1.20 | 1623_._16_._peg_._2008 and 1623_._16_._peg_._2009 | -
(R)-1-Aminopropan-2-ol:NAD+ oxidoreductase | NAD + 1-Aminopropan-2-ol → NADH + H+ + Aminoacetone | cytosol | 1.1.1.75 | - | -
Aminoacetone:oxygen oxidoreductase(deaminating)(flavin-containing) | H2O + O2 + Aminoacetone → NH3 + H2O2 + 2-Oxopropanal | cytosol | 1.4.3.21, 1.4.3.4 | - | -

Subsystem: Glycine, serine and threonine metabolism